Pathway: Starch and sucrose metabolism - Helicobacter pylori Shi112
KEGG pathway hhp00500
Organism: Helicobacter pylori Shi112 (Prokaryotes > Bacteria > Campylobacterota > Helicobacter)
Projected from a reference pathway through KEGG orthologs, so not all of it need apply to this organism.
Class: Metabolism > Carbohydrate metabolism

[Reactions]
* D-Glucose 1-phosphate => UDP-glucose. UTP + D-Glucose 1-phosphate <=> Diphosphate + UDP-glucose (R00289, EC 2.7.7.9). Catalysed by UTP--glucose-1-phosphate uridylyltransferase: HPSH112_03785.
* D-Glucose 1-phosphate <=> D-Glucose 6-phosphate (R08639, EC 5.4.2.2). Catalysed by phosphomannomutase / phosphoglucomutase: HPSH112_06380.
* D-Glucose => D-Glucose 6-phosphate. ATP + D-Glucose <=> ADP + D-Glucose 6-phosphate (R00299, EC 2.7.1.2). Catalysed by glucokinase: glk (HPSH112_05455).
* D-Glucose 6-phosphate <=> D-Fructose 6-phosphate (R00771, EC 5.3.1.9). Catalysed by glucose-6-phosphate isomerase: pgi (HPSH112_05800).
